One subsystem of Path2Models BMID000000141098, a genome-scale metabolic model of Staphylococcus aureus (strain NCTC 8325): 20 reactions and 20 genes.
The model assigns no subsystems; reactions are grouped by the KEGG pathway of their KEGG reaction, so a group may be only a fragment of its pathway. Arrows are two-way because the pipeline did not curate directions.

- H(+) + CoA + (3S)-3-hydroxy-3-methylglutaryl-CoA(5-) <=> acetoacetyl-CoA(4-) + H2O + acetyl-CoA(4-) in the intracellular. acetyl-CoA:acetoacetyl-CoA C-acetyltransferase (thioester-hydrolysing, carboxymethyl-forming) (EC 2.3.3.10, 4.1.3.5), encoded by SAOUHSC_02860.
- CoA + acetoacetyl-CoA(4-) <=> 2 acetyl-CoA(4-) in the intracellular. Acetyl-CoA:acetyl-CoA C-acetyltransferase (EC 2.3.1.16, 2.3.1.9), encoded by SAOUHSC_00336 or SAOUHSC_00558.
- CoA + 2-methylacetoacetyl-CoA(4-) <=> acetyl-CoA(4-) + propionyl-CoA(4-) in the intracellular. acetyl-CoA:propanoyl-CoA 2-C-acetyltransferase (EC 2.3.1.16, 2.3.1.9), encoded by SAOUHSC_00195.
- 2 H(+) + 3-methyl-2-oxobutanoate + Thiamine diphosphate <=> CO(2) + 2-Methyl-1-hydroxypropyl-TPP in the intracellular. R07599 (EC 1.2.4.4), encoded by SAOUHSC_01612 or SAOUHSC_01613.
- H(+) + [Dihydrolipoyllysine-residue (2-methylpropanoyl)transferase] S-(2-methylpropanoyl)dihydrolipoyllysine + Thiamine diphosphate <=> 2-Methyl-1-hydroxypropyl-TPP + Enzyme N6-(lipoyl)lysine in the intracellular. R07600 (EC 1.2.4.4), encoded by SAOUHSC_01612 or SAOUHSC_01613.
- H(+) + NADH(2-) + Enzyme N6-(lipoyl)lysine <=> dihydrolipoylprotein + NAD(+) in the intracellular. enzyme N6-(dihydrolipoyl)lysine:NAD+ oxidoreductase (EC 1.8.1.4), encoded by SAOUHSC_01043 or SAOUHSC_01614 or SAOUHSC_01266 or SAOUHSC_01267 or SAOUHSC_01416 or sucA [SAOUHSC_01418] or SAOUHSC_01611 or SAOUHSC_01612 or SAOUHSC_01613 or SAOUHSC_01040 or SAOUHSC_01041 or SAOUHSC_01042.
- dihydrolipoylprotein + 2-methylbutanoyl-CoA <=> CoA + [Dihydrolipoyllysine-residue (2-methylpropanoyl)transferase] S-(2-methylbutanoyl)dihydrolipoyllysine in the intracellular. (S)-2-methylbutanoyl-CoA:enzyme N6-(dihydrolipoyl)lysine S-(2-methylbutanoyl)transferase (EC 2.3.1.168), encoded by SAOUHSC_01611 or SAOUHSC_01043 or SAOUHSC_01612 or SAOUHSC_01613 or SAOUHSC_01614.
- H(+) + [Dihydrolipoyllysine-residue (2-methylpropanoyl)transferase] S-(2-methylbutanoyl)dihydrolipoyllysine + Thiamine diphosphate <=> 2-Methyl-1-hydroxybutyl-TPP + Enzyme N6-(lipoyl)lysine in the intracellular. R07604 (EC 1.2.4.4), encoded by SAOUHSC_01612 or SAOUHSC_01613 or SAOUHSC_01043 or SAOUHSC_01611 or SAOUHSC_01614.
- 2 H(+) + (S)-3-methyl-2-oxovalerate + Thiamine diphosphate <=> CO(2) + 2-Methyl-1-hydroxybutyl-TPP in the intracellular. R07603 (EC 1.2.4.4), encoded by SAOUHSC_01612 or SAOUHSC_01613 or SAOUHSC_01043 or SAOUHSC_01611 or SAOUHSC_01614.
- 2 H(+) + 4-methyl-2-oxopentanoate + Thiamine diphosphate <=> CO(2) + 3-Methyl-1-hydroxybutyl-TPP in the intracellular. R07601 (EC 1.2.4.4), encoded by SAOUHSC_01612 or SAOUHSC_01613.
- H(+) + [Dihydrolipoyllysine-residue (2-methylpropanoyl)transferase] S-(3-methylbutanoyl)dihydrolipoyllysine + Thiamine diphosphate <=> 3-Methyl-1-hydroxybutyl-TPP + Enzyme N6-(lipoyl)lysine in the intracellular. R07602 (EC 1.2.4.4), encoded by SAOUHSC_01612 or SAOUHSC_01613.
- dihydrolipoylprotein + isobutyryl-CoA <=> CoA + [Dihydrolipoyllysine-residue (2-methylpropanoyl)transferase] S-(2-methylpropanoyl)dihydrolipoyllysine in the intracellular. 2-methylpropanoyl-CoA:enzyme N6-(dihydrolipoyl)lysine S-(2-methylpropanoyl)transferase (EC 2.3.1.168), encoded by SAOUHSC_01611.
- dihydrolipoylprotein + isovaleryl-CoA <=> CoA + [Dihydrolipoyllysine-residue (2-methylpropanoyl)transferase] S-(3-methylbutanoyl)dihydrolipoyllysine in the intracellular. 3-methylbutanoyl-CoA:enzyme N6-(dihydrolipoyl)lysine S-(3-methylbutanoyl)transferase (EC 2.3.1.168), encoded by SAOUHSC_01611.
- H2O + NAD(+) + (S)-methylmalonate semialdehyde <=> 2 H(+) + NADH(2-) + methylmalonate(2-) in the intracellular. (S)-Methylmalonate semialdehyde:NAD+ oxidoreductase (EC 1.2.1.3), encoded by SAOUHSC_00132 or SAOUHSC_02142 or SAOUHSC_02363.
- H(+) + NADH(2-) + NH4(+) + 4-methyl-2-oxopentanoate <=> L-leucine zwitterion + H2O + NAD(+) in the intracellular. L-leucine:NAD+ oxidoreductase (deaminating) (EC 1.4.1.9), encoded by SAOUHSC_00536.
- 4-methyl-2-oxopentanoate + L-glutamate <=> L-leucine zwitterion + 2-oxoglutarate in the intracellular. L-Leucine:2-oxoglutarate aminotransferase (EC 2.6.1.42, 2.6.1.6, 2.6.1.67), encoded by SAOUHSC_00536.
- 3-methyl-2-oxobutanoate + L-glutamate <=> L-valine zwitterion + 2-oxoglutarate in the intracellular. L-Valine:2-oxoglutarate aminotransferase (EC 2.6.1.42, 2.6.1.6), encoded by SAOUHSC_00536.
- 2-oxoglutarate + L-isoleucine zwitterion <=> (S)-3-methyl-2-oxovalerate + L-glutamate in the intracellular. L-Isoleucine:2-oxoglutarate aminotransferase (EC 2.6.1.42, 2.6.1.67), encoded by SAOUHSC_00536.
- H2O + L-isoleucine zwitterion + dioxygen <=> NH4(+) + hydrogen peroxide + (S)-3-methyl-2-oxovalerate in the intracellular. L-Isoleucine:oxygen oxidoreductase (deaminating) (EC 1.4.3.2), encoded by SAOUHSC_00536.
- H(+) + NADH(2-) + NH4(+) + 3-methyl-2-oxobutanoate <=> L-valine zwitterion + H2O + NAD(+) in the intracellular. L-Valine:NAD+ oxidoreductase(deaminating) (EC 1.4.1.23, 1.4.1.9), encoded by SAOUHSC_00536.

Genes: SAOUHSC_01043, SAOUHSC_01614, SAOUHSC_01266, SAOUHSC_01267, SAOUHSC_01416, sucA, SAOUHSC_01611, SAOUHSC_01612, SAOUHSC_01613, SAOUHSC_01040, SAOUHSC_01041, SAOUHSC_01042, SAOUHSC_00336, SAOUHSC_00558, SAOUHSC_02860, SAOUHSC_00536, SAOUHSC_00195, SAOUHSC_00132, SAOUHSC_02142, SAOUHSC_02363

Subsystem: Valine, leucine and isoleucine degradation